One subsystem of CP020100 (sDiegoMart/coralme), a genome-scale metabolic model of an organism or community that the file does not name: 14 reactions and 14 genes.
The model file names no subsystems; reactions are grouped by the subsystem or pathway that their identifiers have in BiGG, VMH, KEGG or MetaCyc, so a group may be only a fragment of its pathway.

1. Aspartate kinase, EC 2.7.2.4
   ATP + L-Aspartate ⇌ ADP + 4-Phospho-L-aspartate  (cytosol)
   Genes: G_PA14_52580 [BVH74_10325]
   Rhea 23776, 23777; KEGG R00480; MetaNetX MNXR96085

2. Aspartate-semialdehyde dehydrogenase, EC 1.2.1.11
   Phosphate + NADP+ + L-Aspartate 4-semialdehyde ⇌ H+ + NADPH + 4-Phospho-L-aspartate  (cytosol)
   Genes: G_PA14_23800 [BVH74_14735]
   Rhea 24284, 24285; KEGG R02291; MetaNetX MNXR96039

3. Homoserine kinase, EC 2.7.1.39, 3.1.3.3
   ATP + L-Homoserine → ADP + H+ + O-Phospho-L-homoserine  (cytosol)
   Genes: G_PA14_72510 [BVH74_04205] or G_PA14_41830 [BVH74_11965]
   Rhea 13985, 13986; KEGG R01771; MetaNetX MNXR100737

4. Threonine synthase, EC 4.2.3.1
   H2O + O-Phospho-L-homoserine → Phosphate + L-Threonine  (cytosol)
   Genes: G_PA14_16090 [BVH74_00745]
   Rhea 10840, 10841; KEGG R01466; MetaNetX MNXR104846

5. Succinyl-diaminopimelate desuccinylase, EC 3.5.1.18
   H2O + N-Succinyl-LL-2,6-diaminoheptanedioate → Succinate + LL-2,6-Diaminoheptanedioate  (cytosol)
   Genes: G_PA14_49380 [BVH74_00280]
   Rhea 22608, 22609; KEGG R02734; MetaNetX MNXR104300

6. Diaminopimelate epimerase, EC 5.1.1.7
   LL-2,6-Diaminoheptanedioate ⇌ Meso-2,6-Diaminoheptanedioate  (cytosol)
   Genes: G_PA14_69690 [BVH74_04465]
   Rhea 15393, 15394; KEGG R02735; MetaNetX MNXR97143

7. Diaminopimelate decarboxylase, EC 4.1.1.20
   H+ + Meso-2,6-Diaminoheptanedioate → CO2 + L-Lysine  (cytosol)
   Genes: G_PA14_69670 [BVH74_04470]
   Rhea 15101, 15102; KEGG R00451; MetaNetX MNXR97141

8. Succinyldiaminopimelate transaminase, EC 2.6.1.17, 2.6.1.11
   2-Oxoglutarate + N-Succinyl-LL-2,6-diaminoheptanedioate ⇌ L-Glutamate + N-Succinyl-2-L-amino-6-oxoheptanedioate  (cytosol)
   Genes: G_PA14_17030 [BVH74_00255]
   Rhea 11960, 11961; KEGG R04475; MetaNetX MNXR104301

9. L-2-amino-3-oxobutanoate decarboxylation (spontaneous), EC 1.1.1.381
   H+ + L-2-Amino-3-oxobutanoate → CO2 + Aminoacetone  (cytosol)
   Genes: G_PA_s0001 [PA_s0001]
   Rhea 25653, 25654; KEGG R03758; MetaNetX MNXR95851

10. Aminopropanol dehydrogenase reversible, EC 1.1.1.75, 2.3.1.37
   H+ + NADH + Aminoacetone ⇌ NAD+ + 1-Aminopropan-2-ol  (cytosol)
   Rhea 16517, 16518; KEGG R03759; MetaNetX MNXR95894

11. Homoserine dehydrogenase (NADPH), EC 1.1.1.3
   NADP+ + L-Homoserine ⇌ H+ + NADPH + L-Aspartate 4-semialdehyde  (cytosol)
   Genes: G_PA14_16070 [BVH74_00750]
   Rhea 15761, 15762; KEGG R01775; MetaNetX MNXR100734

12. Dihydrodipicolinate synthase, EC 2.5.1.72, 4.3.3.7
   Pyruvate + L-Aspartate 4-semialdehyde → 2 H2O + H+ + 2,3-Dihydrodipicolinate  (cytosol)
   Genes: G_PA14_51270 [BVH74_10085]
   Rhea 14845, 14846; MetaNetX MNXR125801

13. Dihydrodipicolinate reductase (NADPH), EC 1.3.1.26, 1.17.1.8
   H+ + NADPH + 2,3-Dihydrodipicolinate → NADP+ + 2,3,4,5-Tetrahydrodipicolinate  (cytosol)
   Genes: G_PA14_62940 [BVH74_02165]
   MetaNetX MNXR134418

14. Tetrahydrodipicolinate succinylase, EC 2.3.1.117
   H2O + Succinyl-CoA + 2,3,4,5-Tetrahydrodipicolinate → CoA + N-Succinyl-2-L-amino-6-oxoheptanedioate  (cytosol)
   Genes: G_PA14_16950 [BVH74_00265]
   Rhea 17325, 17326; KEGG R04365; MetaNetX MNXR104806

Subsystem: Threonine and Lysine Metabolism